One subsystem of KBase model GCF_000144605.1, a genome-scale metabolic model of Brevundimonas subvibrioides ATCC 15264: 70 reactions and 9 genes.
The model file names no subsystems; reactions are grouped by the subsystem or pathway that their identifiers have in BiGG, VMH, KEGG or MetaCyc, so a group may be only a fragment of its pathway.

- H2O + 1-Acyl-sn-glycero-3-phosphoethanolamine hexadec-9-enoyl <-> H+ + Glycerophosphoethanolamine + hexadecenoate in the cytosol. Lysophospholipase L1 (2-acylglycerophosphoethanolamine, n-C16:1) (periplasm) (EC 3.1.1.5), encoded by BRESU_RS14040 or BRESU_RS02865.
- H2O + 2-Acyl-sn-glycero-3-phosphoethanolamine dodecanoyl <-> H+ + Glycerophosphoethanolamine + ddca in the cytosol. Lysophospholipase L2 (2-acylglycerophosphoethanolamine, n-C12:0) (EC 3.1.1.5), encoded by BRESU_RS14040 or BRESU_RS02865.
- H2O + L-2-Lysophosphatidylethanolamine <-> H+ + Glycerophosphoethanolamine + octadecenoate in the cytosol. Lysophospholipase L1 (2-acylglycerophosphoethanolamine, n-C18:1) (periplasm) (EC 3.1.1.5), encoded by BRESU_RS14040 or BRESU_RS02865.
- H2O + 2-Acyl-sn-glycero-3-phosphoethanolamine (n-C16:0) <-> H+ + Palmitate + Glycerophosphoethanolamine in the cytosol. Lysophospholipase L2 (2-acylglycerophosphoethanolamine, n-C16:0) (EC 3.1.1.5), encoded by BRESU_RS14040 or BRESU_RS02865.
- H2O + 1-hexadecanoyl-sn-glycerol 3-phosphate <-> 2 H+ + Glycerol-3-phosphate + Palmitate in the cytosol. Lysophospholipase L1 (2-acylglycerophosphotidate, n-C16:0) (periplasm) (EC 3.1.1.5), encoded by BRESU_RS14040 or BRESU_RS02865.
- H2O + 2-dodecanoyl-sn-glycerol 3-phosphate <-> 2 H+ + Glycerol-3-phosphate + ddca in the cytosol. Lysophospholipase L2 (2-acylglycerophosphotidate, n-C12:0) (EC 3.1.1.5), encoded by BRESU_RS14040 or BRESU_RS02865.
- H2O + 1-dodecanoyl-sn-glycerol 3-phosphate <-> H+ + Glycerol-3-phosphate + ddca in the cytosol. Lysophospholipase L1 (2-acylglycerophosphotidate, n-C12:0) (periplasm) (EC 3.1.1.5), encoded by BRESU_RS14040 or BRESU_RS02865.
- H2O + 2-octadec-11-enoyl-sn-glycerol 3-phosphate <-> 2 H+ + Glycerol-3-phosphate + octadecenoate in the cytosol. Lysophospholipase L2 (2-acylglycerophosphotidate, n-C18:1) (EC 3.1.1.5), encoded by BRESU_RS14040 or BRESU_RS02865.
- H2O + Glycerophosphoglycerol <-> H+ + Glycerol-3-phosphate + Glycerol in the cytosol. Glycerophosphodiester phosphodiesterase (Glycerophosphoglycerol) (EC 3.1.4.46), encoded by BRESU_RS09080 and BRESU_RS07000.
- H2O + 1-octadec-11-enoyl-sn-glycerol 3-phosphate <-> 2 H+ + Glycerol-3-phosphate + octadecenoate in the cytosol. Lysophospholipase L1 (2-acylglycerophosphotidate, n-C18:1) (periplasm) (EC 3.1.1.5), encoded by BRESU_RS14040 or BRESU_RS02865.
- NADP + Glycerol-3-phosphate <-> NADPH + H+ + Glycerone-phosphate in the cytosol. sn-Glycerol-3-phosphate:NADP+ 2-oxidoreductase (EC 1.1.1.94), encoded by BRESU_RS02070.
- NAD + Glycerol-3-phosphate <-> NADH + H+ + Glycerone-phosphate in the cytosol. sn-Glycerol-3-phosphate:NAD+ 2-oxidoreductase (EC 1.1.1.8, 1.1.1.94), encoded by BRESU_RS02070.
- H+ + Glycerol-3-phosphate + Octadecanoyl-ACP -> ACP + 1-octadecanoyl-sn-glycerol 3-phosphate in the cytosol. glycerol-3-phosphate acyltransferase (C18:0) (EC 2.3.1.15), encoded by BRESU_RS09390 and BRESU_RS09075.
- H2O + 1-octadecanoyl-sn-glycerol 3-phosphate <-> H+ + Glycerol-3-phosphate + ocdca in the cytosol. Lysophospholipase L1 (2-acylglycerophosphotidate, n-C18:0) (periplasm) (EC 3.1.1.5), encoded by BRESU_RS14040 or BRESU_RS02865.
- Glycerol-3-phosphate + CDP-1,2-dihexadecanoylglycerol <-> CMP + Phosphatidylglycerophosphate dihexadecanoyl in the cytosol. Phosphatidylglycerol synthase (n-C16:0) (EC 2.7.8.5), encoded by BRESU_RS05400.
- Glycerol-3-phosphate + CDP-1,2-dioctadec-11-enoylglycerol <-> CMP + Phosphatidylglycerophosphate dioctadec-11-enoyl in the cytosol. Phosphatidylglycerol synthase (n-C18:1) (EC 2.7.8.5), encoded by BRESU_RS05400.
- H2O + 2-octadecanoyl-sn-glycerol 3-phosphate <-> 2 H+ + Glycerol-3-phosphate + ocdca in the cytosol. Lysophospholipase L2 (2-acylglycerophosphotidate, n-C18:0) (EC 3.1.1.5), encoded by BRESU_RS14040 or BRESU_RS02865.
- H2O + 2-hexadec-9-enoyl-sn-glycerol 3-phosphate <-> 2 H+ + Glycerol-3-phosphate + hexadecenoate in the cytosol. Lysophospholipase L2 (2-acylglycerophosphotidate, n-C16:1) (EC 3.1.1.5), encoded by BRESU_RS14040 or BRESU_RS02865.
- Glycerol-3-phosphate + Dodecanoyl-ACP -> ACP + 1-dodecanoyl-sn-glycerol 3-phosphate in the cytosol. glycerol-3-phosphate acyltransferase (C12:0) (EC 2.3.1.15), encoded by BRESU_RS09390 and BRESU_RS09075.
- Glycerol-3-phosphate + CDP-1,2-dioctadecanoylglycerol <-> CMP + Phosphatidylglycerophosphate dioctadecanoyl in the cytosol. Phosphatidylglycerol synthase (n-C18:0) (EC 2.7.8.5), encoded by BRESU_RS05400.
- H2O + 2-hexadecanoyl-sn-glycerol 3-phosphate <-> 2 H+ + Glycerol-3-phosphate + Palmitate in the cytosol. Lysophospholipase L2 (2-acylglycerophosphotidate, n-C16:0) (EC 3.1.1.5), encoded by BRESU_RS14040 or BRESU_RS02865.
- Glycerol-3-phosphate + Myristoyl-ACP -> ACP + 1-tetradecanoyl-sn-glycerol 3-phosphate in the cytosol. glycerol-3-phosphate acyltransferase (C14:0) (EC 2.3.1.15), encoded by BRESU_RS09390 and BRESU_RS09075.
- H2O + 1-tetradecanoyl-sn-glycerol 3-phosphate <-> H+ + Glycerol-3-phosphate + Myristic acid in the cytosol. Lysophospholipase L1 (2-acylglycerophosphotidate, n-C14:0) (periplasm) (EC 3.1.1.5), encoded by BRESU_RS14040 or BRESU_RS02865.
- 2 H+ + Glycerol-3-phosphate + Octadecenoyl-ACP -> ACP + 1-octadec-11-enoyl-sn-glycerol 3-phosphate in the cytosol. glycerol-3-phosphate acyltransferase (C18:1) (EC 2.3.1.15), encoded by BRESU_RS09390 and BRESU_RS09075.
- Glycerol-3-phosphate + CDP-1,2-ditetradec-7-enoylglycerol <-> CMP + Phosphatidylglycerophosphate ditetradec-7-enoyl in the cytosol. Phosphatidylglycerol synthase (n-C14:1) (EC 2.7.8.5), encoded by BRESU_RS05400.
- H2O + Glycerophosphoethanolamine <-> H+ + Glycerol-3-phosphate + Aminoethanol in the cytosol. sn-Glycero-3-phosphoethanolamine glycerophosphohydrolase (EC 3.1.4.2, 3.1.4.46), encoded by BRESU_RS09080 and BRESU_RS07000.
- H2O + 2-tetradecanoyl-sn-glycerol 3-phosphate <-> 2 H+ + Glycerol-3-phosphate + Myristic acid in the cytosol. Lysophospholipase L2 (2-acylglycerophosphotidate, n-C14:0) (EC 3.1.1.5), encoded by BRESU_RS14040 or BRESU_RS02865.
- 2 H+ + Glycerol-3-phosphate + Tetradecenoyl-ACP -> ACP + 1-tetradec-7-enoyl-sn-glycerol 3-phosphate in the cytosol. glycerol-3-phosphate acyltransferase (C14:1) (EC 2.3.1.15), encoded by BRESU_RS09390 and BRESU_RS09075.
- H2O + 1-tetradec-7-enoyl-sn-glycerol 3-phosphate -> 2 H+ + Glycerol-3-phosphate + tetradecenoate in the cytosol. Lysophospholipase L1 (2-acylglycerophosphotidate, n-C14:1) (periplasm) (EC 3.1.1.5), encoded by BRESU_RS14040 or BRESU_RS02865.
- Glycerol-3-phosphate + CDP-1,2-ditetradecanoylglycerol <-> CMP + Phosphatidylglycerophosphate ditetradecanoyl in the cytosol. Phosphatidylglycerol synthase (n-C14:0) (EC 2.7.8.5), encoded by BRESU_RS05400.
- 2 H+ + Glycerol-3-phosphate + Hexadecenoyl-ACP -> ACP + 1-hexadec-9-enoyl-sn-glycerol 3-phosphate in the cytosol. glycerol-3-phosphate acyltransferase (C16:1) (EC 2.3.1.15), encoded by BRESU_RS09390 and BRESU_RS09075.
- H2O + 1-hexadec-9-enoyl-sn-glycerol 3-phosphate <-> 2 H+ + Glycerol-3-phosphate + hexadecenoate in the cytosol. Lysophospholipase L1 (2-acylglycerophosphotidate, n-C16:1) (periplasm) (EC 3.1.1.5), encoded by BRESU_RS14040 or BRESU_RS02865.
- 2 H+ + Glycerol-3-phosphate + Palmitoyl-ACP -> ACP + 1-hexadecanoyl-sn-glycerol 3-phosphate in the cytosol. glycerol-3-phosphate acyltransferase (C16:0) (EC 2.3.1.15), encoded by BRESU_RS09390 and BRESU_RS09075.
- Glycerol-3-phosphate + CDP-1,2-didodecanoylglycerol <-> CMP + Phosphatidylglycerophosphate didodecanoyl in the cytosol. Phosphatidylglycerol synthase (n-C12:0) (EC 2.7.8.5), encoded by BRESU_RS05400.
- Glycerol-3-phosphate + CDP-1,2-dihexadec-9-enoylglycerol <-> CMP + Phosphatidylglycerophosphate dihexadec-9-enoyl in the cytosol. Phosphatidylglycerol synthase (n-C16:1) (EC 2.7.8.5), encoded by BRESU_RS05400.
- H2O + 1-Acyl-sn-glycero-3-phosphoglycerol hexadec-9-enoyl <-> H+ + Glycerophosphoglycerol + hexadecenoate in the cytosol. Lysophospholipase L1 (2-acylglycerophosphoglycerol, n-C16:1) (periplasm) (EC 3.1.1.5), encoded by BRESU_RS14040 or BRESU_RS02865.
- H2O + 2-Acyl-sn-glycero-3-phosphoglycerol dodecanoyl <-> H+ + ddca + Glycerophosphoglycerol in the cytosol. Lysophospholipase L2 (2-acylglycerophosphoglycerol, n-C12:0) (EC 3.1.1.5), encoded by BRESU_RS14040 or BRESU_RS02865.
- H2O + 1-Acyl-sn-glycero-3-phosphoethanolamine dodecanoyl <-> H+ + Glycerophosphoethanolamine + ddca in the cytosol. Lysophospholipase L1 (2-acylglycerophosphoethanolamine, n-C12:0) (periplasm) (EC 3.1.1.5), encoded by BRESU_RS14040 or BRESU_RS02865.
- H2O + 2-Acyl-sn-glycero-3-phosphoethanolamine octadec-11-enoyl <-> H+ + Glycerophosphoethanolamine + octadecenoate in the cytosol. Lysophospholipase L2 (2-acylglycerophosphoethanolamine, n-C18:1) (EC 3.1.1.5), encoded by BRESU_RS14040 or BRESU_RS02865.
- H2O + 2-Acyl-sn-glycero-3-phosphoethanolamine tetradecanoyl <-> H+ + Glycerophosphoethanolamine + Myristic acid in the cytosol. Lysophospholipase L2 (2-acylglycerophosphoethanolamine, n-C14:0) (EC 3.1.1.5), encoded by BRESU_RS14040 or BRESU_RS02865.
- H2O + 2-Acyl-sn-glycero-3-phosphoethanolamine (n-C18:0) <-> H+ + Glycerophosphoethanolamine + ocdca in the cytosol. Lysophospholipase L2 (2-acylglycerophosphoethanolamine, n-C18:0) (EC 3.1.1.5), encoded by BRESU_RS14040 or BRESU_RS02865.
- H2O + 1-Acyl-sn-glycero-3-phosphoethanolamine tetradecanoyl <-> H+ + Glycerophosphoethanolamine + Myristic acid in the cytosol. Lysophospholipase L1 (2-acylglycerophosphoethanolamine, n-C14:0) (periplasm) (EC 3.1.1.5), encoded by BRESU_RS14040 or BRESU_RS02865.
- H2O + 1-Acyl-sn-glycero-3-phosphoethanolamine hexadecanoyl <-> H+ + Palmitate + Glycerophosphoethanolamine in the cytosol. Lysophospholipase L1 (2-acylglycerophosphoethanolamine, n-C16:0) (periplasm) (EC 3.1.1.5), encoded by BRESU_RS14040 or BRESU_RS02865.
- H2O + 1-Acyl-sn-glycero-3-phosphoglycerol hexadecanoyl <-> H+ + Palmitate + Glycerophosphoglycerol in the cytosol. Lysophospholipase L1 (2-acylglycerophosphoglycerol, n-C16:0) (periplasm) (EC 3.1.1.5), encoded by BRESU_RS14040 or BRESU_RS02865.
- H2O + 2-Acyl-sn-glycero-3-phosphoglycerol hexadecanoyl <-> H+ + Palmitate + Glycerophosphoglycerol in the cytosol. Lysophospholipase L2 (2-acylglycerophosphoglycerol, n-C16:0) (EC 3.1.1.5), encoded by BRESU_RS14040 or BRESU_RS02865.
- H2O + 1-Acyl-sn-glycero-3-phosphoglycerol octadecanoyl <-> H+ + ocdca + Glycerophosphoglycerol in the cytosol. Lysophospholipase L1 (2-acylglycerophosphoglycerol, n-C18:0) (periplasm) (EC 3.1.1.5), encoded by BRESU_RS14040 or BRESU_RS02865.
- H2O + 2-Acyl-sn-glycero-3-phosphoglycerol octadecanoyl <-> H+ + ocdca + Glycerophosphoglycerol in the cytosol. Lysophospholipase L2 (2-acylglycerophosphoglycerol, n-C18:0) (EC 3.1.1.5), encoded by BRESU_RS14040 or BRESU_RS02865.
- 3 H+ + ocdca + L-2-Lysophosphatidylethanolamine -> H2O + phosphatidylethanolamine dioctadecanoyl in the cytosol. Phospholipase A2 (phosphatidylethanolamine, n-C18:0) (periplasm) (EC 3.1.1.4), no gene assigned.
- H+ + ocdca + 1-Acyl-sn-glycero-3-phosphoglycerol octadecanoyl -> H2O + Phosphatidylglycerol dioctadecanoyl in the cytosol. Phospholipase A2 (phosphatidylglycerol, n-C18:0) (periplasm) (EC 3.1.1.4), no gene assigned.
- H2O + 1-Acyl-sn-glycero-3-phosphoglycerol tetradec-7-enoyl <-> H+ + Glycerophosphoglycerol + tetradecenoate in the cytosol. Lysophospholipase L1 (2-acylglycerophosphoglycerol, n-C14:1) (periplasm) (EC 3.1.1.5), encoded by BRESU_RS14040 or BRESU_RS02865.
- H2O + 2-Acyl-sn-glycero-3-phosphoglycerol tetradecanoyl <-> H+ + Glycerophosphoglycerol + Myristic acid in the cytosol. Lysophospholipase L2 (2-acylglycerophosphoglycerol, n-C14:0) (EC 3.1.1.5), encoded by BRESU_RS14040 or BRESU_RS02865.
- H2O + 2-Acyl-sn-glycero-3-phosphoglycerol octadec-11-enoyl <-> H+ + Glycerophosphoglycerol + octadecenoate in the cytosol. Lysophospholipase L2 (2-acylglycerophosphoglycerol, n-C18:1) (EC 3.1.1.5), encoded by BRESU_RS14040 or BRESU_RS02865.
- H2O + 1-Acyl-sn-glycero-3-phosphoglycerol dodecanoyl <-> H+ + ddca + Glycerophosphoglycerol in the cytosol. Lysophospholipase L1 (2-acylglycerophosphoglycerol, n-C12:0) (periplasm) (EC 3.1.1.5), encoded by BRESU_RS14040 or BRESU_RS02865.
- H2O + 1-Acyl-sn-glycero-3-phosphoglycerol tetradecanoyl <-> H+ + Glycerophosphoglycerol + Myristic acid in the cytosol. Lysophospholipase L1 (2-acylglycerophosphoglycerol, n-C14:0) (periplasm) (EC 3.1.1.5), encoded by BRESU_RS14040 or BRESU_RS02865.
- H2O + 1-Acyl-sn-glycero-3-phosphoglycerol octadec-11-enoyl <-> H+ + Glycerophosphoglycerol + octadecenoate in the cytosol. Lysophospholipase L1 (2-acylglycerophosphoglycerol, n-C18:1) (periplasm) (EC 3.1.1.5), encoded by BRESU_RS14040 or BRESU_RS02865.
- H2O + 2-Acyl-sn-glycero-3-phosphoglycerol hexadec-9-enoyl <-> H+ + Glycerophosphoglycerol + hexadecenoate in the cytosol. Lysophospholipase L2 (2-acylglycerophosphoglycerol, n-C16:1) (EC 3.1.1.5), encoded by BRESU_RS14040 or BRESU_RS02865.
- H2O + 2-Acyl-sn-glycero-3-phosphoethanolamine hexadec-9-enoyl <-> H+ + Glycerophosphoethanolamine + hexadecenoate in the cytosol. Lysophospholipase L2 (2-acylglycerophosphoethanolamine, n-C16:1) (EC 3.1.1.5), encoded by BRESU_RS14040 or BRESU_RS02865.
- H2O + 1-Acyl-sn-glycero-3-phosphoethanolamine tetradec-7-enoyl <-> H+ + Glycerophosphoethanolamine + tetradecenoate in the cytosol. Lysophospholipase L1 (2-acylglycerophosphoethanolamine, n-C14:1) (periplasm) (EC 3.1.1.5), encoded by BRESU_RS14040 or BRESU_RS02865.
- CTP + 1,2-ditetradec-7-enoyl-sn-glycerol 3-phosphate <-> PPi + H+ + CDP-1,2-ditetradec-7-enoylglycerol in the cytosol. CDP-diacylglycerol synthetase (n-C14:1) (EC 2.7.7.41), encoded by BRESU_RS12420.
- H2O + Glycerophosphocholine -> H+ + Glycerol-3-phosphate + Choline in the cytosol. sn-Glycero-3-phosphocholine glycerophosphohydrolase (EC 3.1.4.2, 3.1.4.46), encoded by BRESU_RS09080 and BRESU_RS07000.
- CTP + 1,2-dioctadecanoyl-sn-glycerol 3-phosphate <-> PPi + H+ + CDP-1,2-dioctadecanoylglycerol in the cytosol. CDP-diacylglycerol synthetase (n-C18:0) (EC 2.7.7.41), encoded by BRESU_RS12420.
- CTP + 1,2-didodecanoyl-sn-glycerol 3-phosphate <-> PPi + H+ + CDP-1,2-didodecanoylglycerol in the cytosol. CDP-diacylglycerol synthetase (n-C12:0) (EC 2.7.7.41), encoded by BRESU_RS12420.
- CTP + 1,2-dihexadec-9-enoyl-sn-glycerol 3-phosphate <-> PPi + H+ + CDP-1,2-dihexadec-9-enoylglycerol in the cytosol. CDP-diacylglycerol synthetase (n-C16:1) (EC 2.7.7.41), encoded by BRESU_RS12420.
- H2O + 2-Acyl-sn-glycero-3-phosphoglycerol tetradec-7-enoyl -> H+ + Glycerophosphoglycerol + tetradecenoate in the cytosol. Lysophospholipase L2 (2-acylglycerophosphoglycerol, n-C14:1) (EC 3.1.1.5), encoded by BRESU_RS14040 or BRESU_RS02865.
- H2O + 2-Acyl-sn-glycero-3-phosphoethanolamine tetradec-7-enoyl -> H+ + Glycerophosphoethanolamine + tetradecenoate in the cytosol. Lysophospholipase L2 (2-acylglycerophosphoethanolamine, n-C14:1) (EC 3.1.1.5), encoded by BRESU_RS14040 or BRESU_RS02865.
- CTP + 1,2-dioctadec-11-enoyl-sn-glycerol 3-phosphate <-> PPi + H+ + CDP-1,2-dioctadec-11-enoylglycerol in the cytosol. CDP-diacylglycerol synthetase (n-C18:1) (EC 2.7.7.41), encoded by BRESU_RS12420.
- CTP + 1,2-dihexadecanoyl-sn-glycerol 3-phosphate <-> PPi + H+ + CDP-1,2-dihexadecanoylglycerol in the cytosol. CDP-diacylglycerol synthetase (n-C16:0) (EC 2.7.7.41), encoded by BRESU_RS12420.
- H2O + H+ + L-2-Lysophosphatidylethanolamine -> Glycerophosphoethanolamine + ocdca in the cytosol. Lysophospholipase L1 (2-acylglycerophosphoethanolamine, n-C18:0) (periplasm) (EC 3.1.1.5), encoded by BRESU_RS14040 or BRESU_RS02865.
- H2O + 2-tetradec-7-enoyl-sn-glycerol 3-phosphate -> 2 H+ + Glycerol-3-phosphate + tetradecenoate in the cytosol. Lysophospholipase L2 (2-acylglycerophosphotidate, n-C14:1) (EC 3.1.1.5), encoded by BRESU_RS14040 or BRESU_RS02865.
- CTP + 1,2-ditetradecanoyl-sn-glycerol 3-phosphate <-> PPi + H+ + CDP-1,2-ditetradecanoylglycerol in the cytosol. CDP-diacylglycerol synthetase (n-C14:0) (EC 2.7.7.41), encoded by BRESU_RS12420.

Subsystem: Glycerophospholipid metabolism